iCN718 strain model 470.1867: ALA transport
Organism: Acinetobacter baumannii strain 470.1867
3 reactions and 1 gene.

- L-Alanine [extracellular space] + ATP C10H12N5O13P3 [cytosol] + H2O [cytosol] -> ADP C10H12N5O10P2 [cytosol] + L-Alanine [cytosol] + H+ [cytosol] + Phosphate [cytosol]. L-alanine transport via ABC system, no gene assigned.
- L-Alanine [extracellular space] + H+ [extracellular space] -> L-Alanine [cytosol] + H+ [cytosol]. L alanine reversible transport via proton symport, no gene assigned.
- L-Alanine [extracellular space] + Sodium [extracellular space] -> L-Alanine [cytosol] + Sodium [cytosol]. Alanine-Sodium symporter, encoded by ABAYE0689.